Result_A_niger_iMA871 (ankueken/SCC): Glutamate and glutamine metabolism
Organism: an organism or community that the file does not name
6 reactions and 8 genes.

1. Glutamate dehydrogenase (356)
   H2O + L-Glutamate + NAD(+) => NH3 + NADH + 2-Oxoglutarate
   Genes: g37620

2. Glutamate dehydrogenase (gdhA) (357)
   NH3 + NADPH + 2-Oxoglutarate => H2O + L-Glutamate + NADP(+)
   Genes: g203758

3. Glutamate-ammonia ligase (358)
   NH3 + L-Glutamate + ATP => L-Glutamine + Orthophosphate + ADP
   Genes: g49256 or g48679

4. Glutaminase A (359)
   L-Glutamine => NH3 + L-Glutamate
   Genes: g197415 or g208953

5. Glutamate synthase (NADPH) (360)
   L-Glutamine + NADPH + 2-Oxoglutarate => 2 L-Glutamate + NADP(+)
   Genes: g196278

6. Glutamate synthase (NADH) (361)
   L-Glutamine + NADH + 2-Oxoglutarate => 2 L-Glutamate + NAD(+)
   Genes: g209263